One subsystem of Path2Models BMID000000142620, a genome-scale metabolic model of Listeria monocytogenes J0161: 9 reactions and 13 genes.
The model assigns no subsystems; reactions are grouped by the KEGG pathway of their KEGG reaction, so a group may be only a fragment of its pathway. Arrows are two-way because the pipeline did not curate directions.

1. ATP:(R)-glycerate 3-phosphotransferase, EC 2.7.1.31
   H(+) + 3-phospho-D-glycerate + ADP <-> D-glycerate + ATP  (intracellular)
   Genes: LMOG_01657 or LMOG_01761

2. UDPglucose:1,2-diacylglycerol 3-D-glucosyltransferase, EC 2.4.1.157
   H(+) + UDP + 3-D-Glucosyl-1,2-diacylglycerol <-> UDP-D-glucose(2-) + 1,2-diacyl-sn-glycerol  (intracellular)
   Genes: LMOG_02303

3. ATP:1,2-diacylglycerol 3-phosphotransferase, EC 2.7.1.107
   H(+) + a 1,2-diacylglycerol-3-phosphate + ADP <-> ATP + 1,2-diacyl-sn-glycerol  (intracellular)
   Genes: LMOG_00236

4. 1,2-diacyl-sn-glycerol 3-phosphate phosphohydrolase, EC 3.1.3.4, 3.1.3.81
   1,2-diacyl-sn-glycerol + phosphate <-> a 1,2-diacylglycerol-3-phosphate + H2O  (intracellular)
   Genes: LMOG_00236

5. acyl-CoA:1-acyl-sn-glycerol-3-phosphate 2-O-acyltransferase, EC 2.3.1.51
   a 1,2-diacylglycerol-3-phosphate + CoA <-> 1-acyl-sn-glycerol 3-phosphate + acyl-CoA  (intracellular)
   Genes: LMOG_00040

6. acyl-CoA:sn-glycerol-3-phosphate 1-O-acyltransferase, EC 2.3.1.15
   CoA + 1-acyl-sn-glycerol 3-phosphate <-> acyl-CoA + sn-glycerol 3-phosphate(2-)  (intracellular)
   Genes: LMOG_00430 or LMOG_01431

7. ATP:glycerol 3-phosphotransferase, EC 2.7.1.30
   H(+) + sn-glycerol 3-phosphate(2-) + ADP <-> ATP + alditol  (intracellular)
   Genes: LMOG_00158 or LMOG_00687

8. sn-glycerol-3-phosphate phosphohydrolase, EC 3.1.3.21
   H2O + sn-glycerol 3-phosphate(2-) <-> alditol + phosphate  (intracellular)
   Genes: LMOG_00158 or LMOG_00687

9. ATP:glycerone phosphotransferase, EC 2.7.1.29
   H(+) + ADP + glycerone phosphate <-> ATP + glycerone  (intracellular)
   Genes: LMOG_01803 or LMOG_01804 or LMOG_02736 or LMOG_02737

Subsystem: Glycerolipid metabolism